# De Novo Triacylglycerol Biosynthesis TG(22:0/24:0/18:4(6Z,9Z,12Z,15Z)) (SMP0019627, PW020502)

Organism: Homo sapiens
Category: Metabolic

## Summary
A triglyceride (TG, triacylglycerol, TAG, or triacylglyceride) is an ester derived from glycerol and three fatty acids. Triglycerides are the main constituents of body fat in humans and other animals, as well as vegetable fat. They are also present in the blood to enable the bidirectional transference of adipose fat and blood glucose from the liver, and are a major component of human skin oils. (Wikipedia) De novo biosynthesis of triglycerides is also known as the phosphatidic acid pathway, and it is mainly associated with the liver and adipose tissue. All membrane-localized enzymes are coloured dark green in the image. First, dihydroxyacetone phosphate (or glycerone phosphate) from glycolysis is used by the cytosolic enzyme glycerol-3-phosphate dehydrogenase [NAD(+)] to synthesize sn-glycerol 3-phosphate. Second, the mitochondrial outer membrane enzyme glycerol-3-phosphate acyltransferase esterifies an acyl-group to the sn-1 position of sn-glycerol 3-phosphate to form 1-acyl-sn-glycerol 3-phosphate (lysophosphatidic acid or LPA). The next three steps are localized to the endoplasmic reticulum membrane. The enzyme 1-acyl-sn-glycerol-3-phosphate acyltransferase converts LPA into phosphatidic acid (1,2-diacyl-sn-glycerol 3-phosphate) by esterifying an acyl-group to the sn-2 position of the glycerol backbone. Next, magnesium-dependent phosphatidate phosphatase catalyzes the conversion of phosphatidic acid into diacylglycerol. Last, the enzyme diacylglycerol O-acyltransferase synthesizes triacylglycerol from diacylglycerol and a fatty acyl-CoA.

## Steps
1. NADH + Dihydroxyacetone phosphate + Hydrogen Ion => NAD + Glycerol 3-phosphate; catalyst: Glycerol-3-phosphate dehydrogenase [NAD(+)], cytoplasmic (GPD1)
2. Docosanoyl-CoA + Glycerol 3-phosphate => Coenzyme A + LPA(22:0/0:0); catalyst: Glycerol-3-phosphate acyltransferase 1, mitochondrial (GPAM)
3. Tetracosanoyl-CoA + LPA(22:0/0:0) => Coenzyme A + PA(22:0/24:0); catalyst: 1-acyl-sn-glycerol-3-phosphate acyltransferase alpha (AGPAT1)
4. Water + PA(22:0/24:0) => DG(22:0/24:0/0:0) + Phosphate; catalyst: Phosphatidate phosphatase LPIN1 (LPIN1)
5. DG(22:0/24:0/0:0) + Stearidonoyl-CoA => Coenzyme A + TG(22:0/24:0/18:4(6Z,9Z,12Z,15Z)); catalyst: Diacylglycerol O-acyltransferase 1 (DGAT1)

## Linked pathways
Glycolysis via Dihydroxyacetone phosphate

## Proteins
Glycerol-3-phosphate acyltransferase 1, mitochondrial (GPAM, Q9HCL2); Glycerol-3-phosphate dehydrogenase [NAD(+)], cytoplasmic (GPD1, P21695); 1-acyl-sn-glycerol-3-phosphate acyltransferase alpha (AGPAT1, Q99943); Diacylglycerol O-acyltransferase 1 (DGAT1, O75907); Phosphatidate phosphatase LPIN1 (LPIN1, Q14693)

## Metabolites
Coenzyme A; DG(22:0/24:0/0:0); Dihydroxyacetone phosphate; Docosanoyl-CoA; Glycerol 3-phosphate; Hydrogen Ion; LPA(22:0/0:0); NAD; NADH; PA(22:0/24:0); Phosphate; Stearidonoyl-CoA; TG(22:0/24:0/18:4(6Z,9Z,12Z,15Z)); Tetracosanoyl-CoA; Water

## References
PMID 18238778, PMID 21873652, PMID 16214399, PMID 8944226, PMID 24549054, PMID 7772607, PMID 14702039, PMID 17974005